380_genome (pavan-kumar-s/community_modelling): 6-gingerol analog biosynthesis (engineered)
Organism: an organism or community that the file does not name
11 reactions and 3 genes.

1. 4-Coumarate:CoA ligase (AMP-forming) (rxn01182_c0), EC 6.2.1.12
   ATP + CoA + 4-Coumarate -> PPi + H+ + AMP + 4-Coumaroyl-CoA  (cytosol)
   Genes: NODE_5_125105_123012

2. Caffeate:CoA ligase (AMP-forming) (rxn01427_c0), EC 6.2.1.12
   ATP + CoA + Caffeate -> PPi + H+ + AMP + Caffeoyl-CoA  (cytosol)
   Genes: NODE_5_125105_123012

3. Ferulate:CoA ligase (AMP-forming) (rxn01571_c0), EC 6.2.1.34
   ATP + CoA + Ferulate -> PPi + H+ + AMP + Feruloyl-CoA  (cytosol)
   Genes: NODE_5_125102_123012

4. Sinapate:CoA ligase (AMP-forming) (rxn01590_c0), EC 6.2.1.12
   ATP + CoA + Sinapate -> PPi + H+ + AMP + Sinapoyl-CoA  (cytosol)
   Genes: NODE_5_125105_123012

5. trans-Cinnamate:CoA ligase (AMP-forming) (rxn01613_c0), EC 6.2.1.12
   ATP + CoA + (E)-Cinnamate -> PPi + H+ + AMP + Cinnamoyl-CoA  (cytosol)
   Genes: NODE_5_125105_123012

6. 4-coumarate:CoA ligase (AMP-forming) (rxn04437_c0), EC 6.2.1.12
   ATP + CoA + 5-Hydroxyferulate -> PPi + AMP + 5-Hydroxyferuloyl-CoA  (cytosol)
   Genes: NODE_5_125105_123012

7. acyl-CoA oxidase (octadecanoyl-CoA), peroxisomal (rxn09475_c0), EC 1.3.3.6
   H+ + O2 + strcoa -> H2O2 + (2E)-Octadecenoyl-CoA  (cytosol)
   Genes: NODE_6_229229_230272

8. acyl-CoA oxidase (hexadecanoyl-CoA), peroxisomal (rxn09476_c0), EC 1.3.3.6
   O2 + Palmitoyl-CoA -> H2O2 + (2E)-Hexadecenoyl-CoA  (cytosol)
   Genes: NODE_6_229229_230272

9. acyl-CoA oxidase (rxn09477_c0), EC 1.3.3.6
   O2 + Myristoyl-CoA -> H2O2 + (2E)-Tetradecenoyl-CoA  (cytosol)
   Genes: NODE_6_229229_230272

10. acyl-CoA oxidase (dodecanoyl-CoA), peroxisomal (rxn09478_c0), EC 1.3.3.6
   O2 + Lauroyl-CoA -> H2O2 + (2E)-Dodecenoyl-CoA  (cytosol)
   Genes: NODE_6_229229_230272

11. acyl-CoA oxidase (decanoyl-CoA), peroxisomal (rxn09479_c0), EC 1.3.3.6
   O2 + Decanoyl-CoA -> H2O2 + (2E)-Decenoyl-CoA  (cytosol)
   Genes: NODE_6_229229_230272

Genes: NODE_5_125105_123012, NODE_5_125102_123012, NODE_6_229229_230272